AGORA2 Acinetobacter baumannii AB TG2023: Citric acid cycle
Organism: Acinetobacter baumannii AB TG2023
19 reactions and 22 genes.

reaction | equation | compartment | EC | gene rule | PMID
SUCD4: succinate dehyrdogenase | FADH2 + Ubiquinone-8 ⇌ FAD + Ubiquinol-8 | cytosol | 1.3.99.1 | (B773_RS0103970 and B773_RS0103965) or B773_RS0103980 or B773_RS0103975 | -
3CARLPDH: 3-Carboxy-1-hydroxypropyl-ThPP:lipoamide | 3-Carboxy-1-hydroxypropyl-ThPP + lipoamide ⇌ S-Succinyldihydrolipoamide + Thiamine diphosphate | cytosol | 1.2.4.2 | 1221276.3.724_13.peg or 1221276.3.725_12.peg or 1221276.3.726_11.peg | -
r0163c: 2-oxoglutarate dehydrogenase | 2-Oxoglutarate + H+ + Thiamine diphosphate → 3-Carboxy-1-hydroxypropyl-ThPP + CO2 | cytosol | 1.2.4.2 | 1221276.3.724_13.peg or 1221276.3.725_12.peg or 1221276.3.726_11.peg | -
ACONTa: aconitase (half-reaction A, Citrate hydro-lyase) | Citrate ⇌ cis-Aconitate + H2O | cytosol | 4.2.1.3 | B773_RS0102735 or (B773_RS0102735 and B773_RS0111965) | -
ACONTb: aconitase (half-reaction B, Isocitrate hydro-lyase) | cis-Aconitate + H2O ⇌ Isocitrate | cytosol | 4.2.1.3 | B773_RS0102735 or (B773_RS0102735 and B773_RS0111965) | -
ICDHy: Isocitrate Dehydrogenase (NADP) | Isocitrate + NADP+ → 2-Oxoglutarate + CO2 + NADPH | cytosol | 1.1.1.42 | 1221276.3.2237_10.peg or 1221276.3.2237_10.peg or 1221276.3.2239_7.peg | -
ICL: Isocitrate lyase | Isocitrate → glyoxylate + Succinate | cytosol | 4.1.3.1 | 1221276.3.2655_41.peg | -
SUCD1i: succinate dehydrogenase | FAD + Succinate → FADH2 + Fumarate | cytosol | - | - | -
FRD7: fumarate reductase | Fumarate + Ubiquinol-8 → Ubiquinone-8 + Succinate | cytosol | 1.3.99.1 | - | -
SUCDi: succinate dehydrogenase (irreversible) | Ubiquinone-8 + Succinate → Fumarate + Ubiquinol-8 | cytosol | 1.3.5.2 | 1221276.3.730_33.peg or 1221276.3.731_29.peg | -
FUM: Fumarase | Fumarate + H2O ⇌ L-malate | cytosol | 4.2.1.2 | 1221276.3.1713_34.peg or 1221276.3.1773_36.peg | -
MALFADOi: (S)-Malate:FAD oxidoreductase, irreversible | FAD + L-malate → FADH2 + Oxaloacetate | cytosol | - | B773_RS0107650 | -
CS: citrate synthase | Acetyl-CoA + H2O + Oxaloacetate → Citrate + CoA + H+ | cytosol | 2.3.3.1, 2.3.3.16, 2.3.3.3 | - | -
OAASr: Oxaloacetate synthase, reversible | Citrate + CoA + H+ ⇌ Acetyl-CoA + H2O + Oxaloacetate | cytosol | 2.3.3.1, 2.3.3.3, 4.1.3.7 | 1221276.3.732.peg | -
MDH: Malate Dehydrogenase | L-malate + NAD+ ⇌ H+ + NADH + Oxaloacetate | cytosol | 1.1.1.299, 1.1.1.37 | 1221276.3.2772_38.peg | -
ME1: malic enzyme (NAD) | L-malate + NAD+ → CO2 + NADH + Pyruvate | cytosol | 1.1.1.38 | B773_RS0115485 | -
SUCDimq: succinate dehydrogenase (irreversible) (menaquinone8) | Menaquinone 8 + Succinate → Fumarate + Menaquinol 8 | cytosol | - | 1221276.3.730_33.peg or 1221276.3.731_29.peg | -
SUCOAS: succinyl-CoA synthetase (ADP-forming) | ATP + CoA + Succinate ⇌ ADP + phosphate + Succinyl-CoA | cytosol | 6.2.1.5 | 1221276.3.722_20.peg or 1221276.3.723_21.peg | -
r0556ci: succinyl-CoA:enzyme N6-(dihydrolipoyl)lysine S-succinyltransferase, irreversible | dihydrolipoamide + Succinyl-CoA → S-Succinyldihydrolipoamide + CoA | cytosol | - | 1221276.3.724_13.peg or 1221276.3.725_12.peg or 1221276.3.726_11.peg | -